Cardiolipin Biosynthesis CL(i-13:0/i-24:0/i-24:0/i-13:0) (SMP0060819, PW061769)

Organism: Homo sapiens
Category: Disease

Summary
Cardiolipin (CL) is an important component of the inner mitochondrial membrane where it constitutes about 20% of the total lipid composition. It is essential for the optimal function of numerous enzymes that are involved in mitochondrial energy metabolism. (Wikipedia) Cardiolipin biosynthesis occurs mainly in the mitochondria, but there also exists an alternative synthesis route for CDP-diacylglycerol that takes place in the endoplasmic reticulum. This second route may supplement this pathway. All membrane-localized enzymes are coloured dark green in the image. First, dihydroxyacetone phosphate (or glycerone phosphate) from glycolysis is used by the cytosolic enzyme glycerol-3-phosphate dehydrogenase [NAD(+)] to synthesize sn-glycerol 3-phosphate. Second, the mitochondrial outer membrane enzyme glycerol-3-phosphate acyltransferase esterifies an acyl-group to the sn-1 position of sn-glycerol 3-phosphate to form 1-acyl-sn-glycerol 3-phosphate (lysophosphatidic acid or LPA). Third, the enzyme 1-acyl-sn-glycerol-3-phosphate acyltransferase converts LPA into phosphatidic acid (PA or 1,2-diacyl-sn-glycerol 3-phosphate) by esterifying an acyl-group to the sn-2 position of the glycerol backbone. PA is then transferred to the inner mitochondrial membrane to continue cardiolipin synthesis. Fourth, magnesium-dependent phosphatidate cytidylyltransferase catalyzes the conversion of PA into CDP-diacylglycerol. Fifth, CDP-diacylglycerol--glycerol-3-phosphate 3-phosphatidyltransferase synthesizes phosphatidylglycerophosphate (PGP). Sixth, phosphatidylglycerophosphatase and protein-tyrosine phosphatase dephosphorylates PGP to form phosphatidylglycerol (PG). Last, cardiolipin synthase catalyzes the synthesis of cardiolipin by transferring a phosphatidyl group from a second CDP-diacylglycerol to PG. It requires a divalent metal cation cofactor. Newly synthesized cardiolipins undergo remodeling, a process carried out by the enzyme tafazzin. A mutated tafazzin gene disrupts this post-synthetic remodeling and causes Barth syndrome (BTHS), an X-linked human disease (PMID: 16973164). BTHS patients seem to lack acyl specificity and consequently, many potential cardiolipin species can exist (PMID: 16226238).

Reactions
1. NADH + Dihydroxyacetone phosphate + Hydrogen Ion => NAD + Glycerol 3-phosphate; catalysed by Glycerol-3-phosphate dehydrogenase [NAD(+)], cytoplasmic (GPD1)
2. Isotridecanoyl-CoA + Glycerol 3-phosphate => Coenzyme A + LPA(i-13:0/0:0); catalysed by Glycerol-3-phosphate acyltransferase 1, mitochondrial (GPAM)
3. Isotetracosanoyl-CoA + LPA(i-13:0/0:0) => Coenzyme A + PA(i-13:0/i-24:0); catalysed by 1-acyl-sn-glycerol-3-phosphate acyltransferase epsilon (AGPAT5)
4. Cytidine triphosphate + PA(i-13:0/i-24:0) => CDP-DG(i-13:0/i-24:0) + Pyrophosphate; catalysed by Phosphatidate cytidylyltransferase 2 (CDS2); EC 2.7.7.41
5. CDP-DG(i-13:0/i-24:0) + Glycerol 3-phosphate => Cytidine monophosphate + PGP(i-13:0/i-24:0); catalysed by CDP-diacylglycerol--glycerol-3-phosphate 3-phosphatidyltransferase, mitochondrial (PGS1); EC 2.7.8.5
6. Water + PGP(i-13:0/i-24:0) => PG(i-13:0/i-24:0) + Phosphate; catalysed by Phosphatidylglycerophosphatase and protein-tyrosine phosphatase 1 (PTPMT1)
7. PG(i-13:0/i-24:0) + CDP-DG(i-24:0/i-13:0) => Cytidine monophosphate + CL(i-13:0/i-24:0/i-24:0/i-13:0); catalysed by Cardiolipin synthase (CRLS1)

Linked pathways
Glycolysis via Dihydroxyacetone phosphate

Proteins
Phosphatidate cytidylyltransferase 2 (CDS2, O95674); Cardiolipin synthase (CRLS1, Q9UJA2); CDP-diacylglycerol--glycerol-3-phosphate 3-phosphatidyltransferase, mitochondrial (PGS1, Q32NB8); Glycerol-3-phosphate acyltransferase 1, mitochondrial (GPAM, Q9HCL2); Glycerol-3-phosphate dehydrogenase [NAD(+)], cytoplasmic (GPD1, P21695); Phosphatidylglycerophosphatase and protein-tyrosine phosphatase 1 (PTPMT1, Q8WUK0); 1-acyl-sn-glycerol-3-phosphate acyltransferase epsilon (AGPAT5, Q9NUQ2)

Metabolites
CDP-DG(i-13:0/i-24:0); CDP-DG(i-24:0/i-13:0); CL(i-13:0/i-24:0/i-24:0/i-13:0); Coenzyme A; Cytidine monophosphate; Cytidine triphosphate; Dihydroxyacetone phosphate; Glycerol 3-phosphate; Hydrogen Ion; Isotetracosanoyl-CoA; Isotridecanoyl-CoA; LPA(i-13:0/0:0); NAD; NADH; PA(i-13:0/i-24:0); PG(i-13:0/i-24:0); PGP(i-13:0/i-24:0); Phosphate; Pyrophosphate; Water

References
PMID 16678169, PMID 21173190, PMID 22409430, PMID 18238778, PMID 16460752, PMID 24549054, PMID 7772607, PMID 14702039, PMID 17974005